Model Exported from COBRA Toolbox (emilpaulitz/PCM): MetaCyc:pyridoxal 5'-phosphate salvage II (plants)
Organism: an organism or community that the file does not name
7 reactions and 2 genes.

reaction | equation | compartment | EC | gene rule | PMID
pyridoxamine-5'-phosphate:oxygen oxidoreductase (deaminating) | H2O, water + O2, oxygen + H+, proton + Pyridoxamine phosphate -> Ammonia + Hydrogen peroxide + Pyridoxal phosphate | chloroplast | 1.4.3.5 | At5g49970 | -
pyridoxine 5'-phosphate:oxygen oxidoreductase | O2, oxygen + Pyridoxine phosphate -> Hydrogen peroxide + Pyridoxal phosphate | chloroplast | 1.4.3.5 | At5g49970 | -
pyridoxine:NADP+ 4-oxidoreductase | Nicotinamide adenine dinucleotide phosphate + Pyridoxine <-> Nicotinamide adenine dinucleotide phosphate - reduced + H+, proton + Pyridoxal | chloroplast | 1.1.1.65 | At5g53580 | -
ATP:pyridoxal 5'-phosphotransferase | Adenosine 5-triphosphate + H+, proton + Pyridoxal -> Adenosine 5-diphosphate + Pyridoxal phosphate | chloroplast | 2.7.1.35 | - | -
ATP:pyridoxine 5'-phosphotransferase | Adenosine 5-triphosphate + H+, proton + Pyridoxine -> Adenosine 5-diphosphate + Pyridoxine phosphate | chloroplast | 2.7.1.35 | - | -
pyridoxine-5'-phosphate phosphohydrolase | H2O, water + Pyridoxine phosphate -> Orthophosphate + 2 H+, proton + Pyridoxine | chloroplast | 3.1.3.74 | - | -
ATP:pyridoxal 5'-phosphotransferase | Adenosine 5-triphosphate + H+, proton + Pyridoxamine -> Adenosine 5-diphosphate + Pyridoxamine phosphate | chloroplast | 2.7.1.35 | - | -

Genes: At5g49970, At5g53580